Nucleotide metabolism - Toxoplasma gondii
KEGG pathway tgo01232
Organism: Toxoplasma gondii (Eukaryotes > Protists > Alveolates > Apicomplexans)
Projected from a reference pathway through KEGG orthologs, so not all of it need apply to this organism.
Class: Pathway map

## Deoxyribonucleotide biosynthesis, ADP/GDP/CDP/UDP => dATP/dGTP/dCTP/dUTP (module M00053, complete in this genome)
(1) ADP => dADP. dADP + Thioredoxin disulfide + H2O <=> Thioredoxin + ADP (R02017, EC 1.17.4.1). Catalysed by ribonucleoside-diphosphate reductase subunit M1: TGME49_294640 (7900252); ribonucleoside-diphosphate reductase subunit M2: TGME49_207060 (7895906).
(2) dADP <=> dATP. ATP + dADP <=> ADP + dATP (R01137, EC 2.7.4.6). Catalysed by nucleoside-diphosphate kinase: TGME49_202210 (7894477), TGME49_295350 (7897831); adenylate/nucleoside-diphosphate kinase: TGME49_319308 (7901239).
(3) New starting compound: GDP => dGDP. dGDP + Thioredoxin disulfide + H2O <=> GDP + Thioredoxin (R02019, EC 1.17.4.1). Catalysed by ribonucleoside-diphosphate reductase subunit M1: TGME49_294640; ribonucleoside-diphosphate reductase subunit M2: TGME49_207060.
(4) dGDP <=> dGTP. ATP + dGDP <=> ADP + dGTP (R01857, EC 2.7.4.6). Catalysed by nucleoside-diphosphate kinase: TGME49_202210, TGME49_295350; adenylate/nucleoside-diphosphate kinase: TGME49_319308.
(5) New starting compound: CDP => dCDP. dCDP + Thioredoxin disulfide + H2O <=> Thioredoxin + CDP (R02024, EC 1.17.4.1). Catalysed by ribonucleoside-diphosphate reductase subunit M1: TGME49_294640; ribonucleoside-diphosphate reductase subunit M2: TGME49_207060.
(6) dCDP <=> dCTP. ATP + dCDP <=> ADP + dCTP (R02326, EC 2.7.4.6). Catalysed by nucleoside-diphosphate kinase: TGME49_202210, TGME49_295350; adenylate/nucleoside-diphosphate kinase: TGME49_319308.
(7) New starting compound: UDP <=> dUDP. dUDP + Thioredoxin disulfide + H2O <=> Thioredoxin + UDP (R02018, EC 1.17.4.1). Catalysed by ribonucleoside-diphosphate reductase subunit M1: TGME49_294640; ribonucleoside-diphosphate reductase subunit M2: TGME49_207060.
(8) dUDP <=> dUTP. ATP + dUDP <=> ADP + dUTP (R02331, EC 2.7.4.6). Catalysed by nucleoside-diphosphate kinase: TGME49_202210, TGME49_295350; adenylate/nucleoside-diphosphate kinase: TGME49_319308.

## Pyrimidine deoxyribonucleotide biosynthesis, UDP => dTTP (module M00938, complete in this genome)
(1) UDP <=> dUDP. Reaction R02018 (TGME49_294640, TGME49_207060), as in step 7 of module M00053.
(2) dUDP <=> dUTP. Reaction R02331 (TGME49_202210, TGME49_295350, TGME49_319308), as in step 8 of module M00053.
(3) dUTP => dUMP. dUTP + H2O <=> dUMP + Diphosphate (R02100, EC 3.6.1.23). Catalysed by dUTP diphosphatase: TGME49_233140 (7899784).
(4) dUMP => dTMP. dUMP + 5,10-Methylenetetrahydrofolate <=> Dihydrofolate + dTMP (R02101, EC 2.1.1.45). Catalysed by dihydrofolate reductase / thymidylate synthase: TGME49_249180 (7899539).
(5) dTMP => dTDP. ATP + dTMP <=> ADP + dTDP (R02094, EC 2.7.4.9). Catalysed by dTMP kinase: TGME49_306970 (7893836).
(6) dTDP <=> dTTP. ATP + dTDP <=> ADP + dTTP (R02093, EC 2.7.4.6). Catalysed by nucleoside-diphosphate kinase: TGME49_202210, TGME49_295350; adenylate/nucleoside-diphosphate kinase: TGME49_319308.

## Guanine ribonucleotide biosynthesis, IMP => GDP,GTP (module M00050, complete in this genome)
(1) IMP => Xanthosine 5'-phosphate. IMP + NAD+ + H2O <=> Xanthosine 5'-phosphate + NADH + H+ (R01130, EC 1.1.1.205). Catalysed by IMP dehydrogenase: IMPDH (7900639).
(2) Xanthosine 5'-phosphate => GMP. ATP + Xanthosine 5'-phosphate + Ammonia <=> AMP + Diphosphate + GMP (R01230, EC 6.3.5.2). Catalysed by GMP synthase (glutamine-hydrolysing): TGME49_230450 (7900592). Alternatively: ATP + Xanthosine 5'-phosphate + L-Glutamine + H2O <=> AMP + Diphosphate + GMP + L-Glutamate (R01231, EC 6.3.5.2). Catalysed by GMP synthase (glutamine-hydrolysing): TGME49_230450.
(3) GMP <=> GDP. ATP + GMP <=> ADP + GDP (R00332, EC 2.7.4.8). Catalysed by guanylate kinase: TGME49_242730 (7901157).
(4) GDP <=> GTP. ATP + GDP <=> ADP + GTP (R00330, EC 2.7.4.6). Catalysed by nucleoside-diphosphate kinase: TGME49_202210, TGME49_295350; adenylate/nucleoside-diphosphate kinase: TGME49_319308.

## Pyrimidine ribonucleotide biosynthesis, UMP => UDP/UTP,CDP/CTP (module M00052, complete in this genome)
(1) UMP <=> UDP. ATP + UMP <=> ADP + UDP (R00158, EC 2.7.4.14). Catalysed by UMP-CMP kinase: TGME49_257740 (7901090).
(2) UDP <=> UTP. ATP + UDP <=> ADP + UTP (R00156, EC 2.7.4.6). Catalysed by nucleoside-diphosphate kinase: TGME49_202210, TGME49_295350; adenylate/nucleoside-diphosphate kinase: TGME49_319308.
(3) UTP => CTP. ATP + UTP + Ammonia <=> ADP + Orthophosphate + CTP (R00571, EC 6.3.4.2). Catalysed by CTP synthase: TGME49_299210 (7895780). Alternatively: ATP + UTP + L-Glutamine + H2O <=> ADP + Orthophosphate + CTP + L-Glutamate (R00573, EC 6.3.4.2). Catalysed by CTP synthase: TGME49_299210.
(4) CTP <=> CDP. ATP + CDP <=> ADP + CTP (R00570, EC 2.7.4.6). Catalysed by nucleoside-diphosphate kinase: TGME49_202210, TGME49_295350; adenylate/nucleoside-diphosphate kinase: TGME49_319308.

## Adenine ribonucleotide biosynthesis, IMP => ADP,ATP (module M00049, complete in this genome)
(1) IMP => N6-(1,2-Dicarboxyethyl)-AMP. GTP + IMP + L-Aspartate <=> GDP + Orthophosphate + N6-(1,2-Dicarboxyethyl)-AMP (R01135, EC 6.3.4.4). Catalysed by adenylosuccinate synthase: TGME49_279450 (7895900).
(2) N6-(1,2-Dicarboxyethyl)-AMP => AMP. N6-(1,2-Dicarboxyethyl)-AMP <=> Fumarate + AMP (R01083, EC 4.3.2.2). Catalysed by adenylosuccinate lyase: TGME49_263190 (7901051).
(3) AMP <=> ADP. ATP + AMP <=> 2 ADP (R00127, EC 2.7.4.3). Catalysed by adenylate kinase: TGME49_307603 (29769733), TGME49_288320 (7896427), TGME49_258640 (7896645), TGME49_224900 (7897395), TGME49_281970 (7899714), TGME49_230460 (7900593); adenylate kinase: TGME49_233400 (7898371); adenylate/nucleoside-diphosphate kinase: TGME49_319308.
(4) ADP <=> ATP. ATP + NDP <=> ADP + Nucleoside triphosphate (R00331, EC 2.7.4.6). Catalysed by nucleoside-diphosphate kinase: TGME49_202210, TGME49_295350; adenylate/nucleoside-diphosphate kinase: TGME49_319308.

## Further reactions
AMP => IMP. AMP + H2O <=> IMP + Ammonia (R00181, EC 3.5.4.6). Catalysed by AMP deaminase: TGME49_234280 (7900163).
IMP => Inosine. IMP + H2O <=> Inosine + Orthophosphate (R01126, EC 3.1.3.5, 3.1.3.99, 3.1.3.-). Catalysed by 5'-nucleotidase: TGME49_239620 (7898336), TGME49_216810 (7898505); IMP and pyridine-specific 5'-nucleotidase: TGME49_222710 (7895673).
AMP => Adenosine. AMP + H2O <=> Adenosine + Orthophosphate (R00183, EC 3.1.3.5). Catalysed by 5'-nucleotidase: TGME49_239620, TGME49_216810.
Adenosine => Inosine. Adenosine + H2O <=> Inosine + Ammonia (R01560, EC 3.5.4.4). Catalysed by adenosine deaminase: TGME49_215480 (7897046).
GMP => Guanosine. GMP + H2O <=> Guanosine + Orthophosphate (R01227, EC 3.1.3.5). Catalysed by 5'-nucleotidase: TGME49_239620, TGME49_216810.
Hypoxanthine => IMP. IMP + Diphosphate <=> Hypoxanthine + 5-Phospho-alpha-D-ribose 1-diphosphate (R01132, EC 2.4.2.8). Catalysed by hypoxanthine phosphoribosyltransferase: HXGPRT (7895869).
GDP => GMP. GDP + H2O <=> GMP + Orthophosphate (R00328, EC 3.6.1.6). Catalysed by soluble calcium-activated nucleotidase 1: TGME49_310810 (7900301).
dGMP => Deoxyguanosine. dGMP + H2O <=> Deoxyguanosine + Orthophosphate (R01968, EC 3.1.3.5, 3.1.3.89). Catalysed by 5'-nucleotidase: TGME49_239620, TGME49_216810; 5'-deoxynucleotidase: TGME49_309290 (7900290).
Guanine => GMP. GMP + Diphosphate <=> Guanine + 5-Phospho-alpha-D-ribose 1-diphosphate (R01229, EC 2.4.2.8). Catalysed by hypoxanthine phosphoribosyltransferase: HXGPRT.
dGMP <=> dGDP. ATP + dGMP <=> ADP + dGDP (R02090, EC 2.7.4.8). Catalysed by guanylate kinase: TGME49_242730.
Uracil => UMP. UMP + Diphosphate <=> Uracil + 5-Phospho-alpha-D-ribose 1-diphosphate (R00966, EC 2.4.2.9). Catalysed by uracil phosphoribosyltransferase: TGME49_312480 (7900442).
UMP => Uridine. UMP + H2O <=> Uridine + Orthophosphate (R00963, EC 3.1.3.5). Catalysed by 5'-nucleotidase: TGME49_239620, TGME49_216810.
Uridine <=> Uracil. Uridine + Orthophosphate <=> Uracil + alpha-D-Ribose 1-phosphate (R01876, EC 2.4.2.3). Catalysed by uridine phosphorylase: PNP (7893842), TGME49_310640 (7900273).
CMP => Cytidine. CMP + H2O <=> Cytidine + Orthophosphate (R00511, EC 3.1.3.5). Catalysed by 5'-nucleotidase: TGME49_239620, TGME49_216810.
CMP <=> CDP. ATP + CMP <=> ADP + CDP (R00512, EC 2.7.4.14). Catalysed by UMP-CMP kinase: TGME49_257740.
dCMP => dUMP. dCMP + H2O <=> dUMP + Ammonia (R01663, EC 3.5.4.12). Catalysed by dCMP deaminase: TGME49_200430 (7895879).
dUMP => dUDP. ATP + dUMP <=> ADP + dUDP (R02098, EC 2.7.4.9). Catalysed by dTMP kinase: TGME49_306970.
dUMP => Deoxyuridine. dUMP + H2O <=> Deoxyuridine + Orthophosphate (R02102, EC 3.1.3.5, 3.1.3.89). Catalysed by 5'-nucleotidase: TGME49_239620, TGME49_216810; 5'-deoxynucleotidase: TGME49_309290.
dCMP => Deoxycytidine. dCMP + H2O <=> Deoxycytidine + Orthophosphate (R01664, EC 3.1.3.5, 3.1.3.89). Catalysed by 5'-nucleotidase: TGME49_239620, TGME49_216810; 5'-deoxynucleotidase: TGME49_309290.
dCMP <=> dCDP. ATP + dCMP <=> ADP + dCDP (R01665, EC 2.7.4.14). Catalysed by UMP-CMP kinase: TGME49_257740.
dTMP => Thymidine. dTMP + H2O <=> Thymidine + Orthophosphate (R01569, EC 3.1.3.5, 3.1.3.89). Catalysed by 5'-nucleotidase: TGME49_239620, TGME49_216810; 5'-deoxynucleotidase: TGME49_309290.
Adenosine <=> AMP. ATP + Adenosine <=> ADP + AMP (R00185, EC 2.7.1.20). Catalysed by adenosine kinase: TGME49_250880 (7897988).
Xanthine => Xanthosine 5'-phosphate. Xanthosine 5'-phosphate + Diphosphate <=> Xanthine + 5-Phospho-alpha-D-ribose 1-diphosphate (R02142, EC 2.4.2.8). Catalysed by hypoxanthine phosphoribosyltransferase: HXGPRT.
Xanthosine 5'-phosphate => Xanthosine. Xanthosine 5'-phosphate + H2O <=> Xanthosine + Orthophosphate (R02719, EC 3.1.3.5). Catalysed by 5'-nucleotidase: TGME49_239620, TGME49_216810.
XTP => Xanthosine 5'-phosphate. XTP + H2O <=> Xanthosine 5'-phosphate + Diphosphate (R02720, EC 3.6.1.66). Catalysed by XTP/dITP diphosphohydrolase: TGME49_202300 (7894446).
dIDP <=> dITP. ATP + dIDP <=> ADP + dITP (R03530, EC 2.7.4.6). Catalysed by nucleoside-diphosphate kinase: TGME49_202210, TGME49_295350; adenylate/nucleoside-diphosphate kinase: TGME49_319308.
dITP => 2'-Deoxyinosine 5'-phosphate. dITP + H2O <=> 2'-Deoxyinosine 5'-phosphate + Diphosphate (R03531, EC 3.6.1.66). Catalysed by XTP/dITP diphosphohydrolase: TGME49_202300.
2'-Deoxyinosine 5'-phosphate => Deoxyinosine. 2'-Deoxyinosine 5'-phosphate + H2O <=> Deoxyinosine + Orthophosphate (R12958, EC 3.1.3.5, 3.1.3.89). Catalysed by 5'-nucleotidase: TGME49_239620, TGME49_216810; 5'-deoxynucleotidase: TGME49_309290.
IDP <=> ITP. ATP + IDP <=> ADP + ITP (R00722, EC 2.7.4.6). Catalysed by nucleoside-diphosphate kinase: TGME49_202210, TGME49_295350; adenylate/nucleoside-diphosphate kinase: TGME49_319308.
IDP => IMP. IDP + H2O <=> IMP + Orthophosphate (R00961, EC 3.6.1.6). Catalysed by soluble calcium-activated nucleotidase 1: TGME49_310810.
dAMP <=> dADP. ATP + dAMP <=> ADP + dADP (R01547, EC 2.7.4.3). Catalysed by adenylate kinase: TGME49_307603, TGME49_288320, TGME49_258640, TGME49_224900, TGME49_281970, TGME49_230460; adenylate kinase: TGME49_233400; adenylate/nucleoside-diphosphate kinase: TGME49_319308.
dAMP => Deoxyadenosine. dAMP + H2O <=> Deoxyadenosine + Orthophosphate (R02088, EC 3.1.3.5, 3.1.3.89). Catalysed by 5'-nucleotidase: TGME49_239620, TGME49_216810; 5'-deoxynucleotidase: TGME49_309290.
Deoxyadenosine => Deoxyinosine. Deoxyadenosine + H2O <=> Deoxyinosine + Ammonia (R02556, EC 3.5.4.4). Catalysed by adenosine deaminase: TGME49_215480.

## Modules complete in this genome
Adenine ribonucleotide biosynthesis, IMP => ADP,ATP (M00049)
Guanine ribonucleotide biosynthesis, IMP => GDP,GTP (M00050)
Pyrimidine ribonucleotide biosynthesis, UMP => UDP/UTP,CDP/CTP (M00052)
Deoxyribonucleotide biosynthesis, ADP/GDP/CDP/UDP => dATP/dGTP/dCTP/dUTP (M00053)
Pyrimidine deoxyribonucleotide biosynthesis, UDP => dTTP (M00938)
